Histidine metabolism in Bifidobacterium pseudolongum PV8-2
Subsystem of KBase model GCF_000800475.2, a genome-scale metabolic model of Bifidobacterium pseudolongum PV8-2. It holds 10 reactions and 9 genes.
The model file names no subsystems; reactions are grouped by the subsystem or pathway that their identifiers have in BiGG, VMH, KEGG or MetaCyc, so a group may be only a fragment of its pathway.

reaction | equation | compartment | EC | gene rule | PMID
rxn02320_c0: 5-Amino-2-oxopentanoate:2-oxoglutarate aminotransferase | 2-Oxoglutarate + L-histidinol-phosphate ⇌ L-Glutamate + imidazole acetol-phosphate | cytosol | 2.6.1.9 | AH67_RS06460 | -
rxn00789_c0: 1-(5-phospho-D-ribosyl)-ATP:diphosphate phospho-alpha-D-ribosyl-transferase | ATP + PRPP → PPi + H+ + Phosphoribosyl-ATP | cytosol | 2.4.2.17 | AH67_RS04185 | -
rxn02834_c0: Phosphoribosyl-ATP pyrophosphohydrolase | H2O + Phosphoribosyl-ATP → PPi + 2 H+ + Phosphoribosyl-AMP | cytosol | 3.6.1.31 | AH67_RS04145 and AH67_RS04180 | -
rxn02835_c0: 1-(5-phospho-D-ribosyl)-AMP 1,6-hydrolase | H2O + Phosphoribosyl-AMP ⇌ phosphoribosylformiminoaicar-phosphate | cytosol | 3.5.4.19 | AH67_RS04145 and AH67_RS04180 | -
rxn03175_c0: N-(5'-Phospho-D-ribosylformimino)-5-amino-1- (5''-phospho-D-ribosyl)-4-imidazolecarboxamide ketol-isomerase | H+ + phosphoribosylformiminoaicar-phosphate ⇌ phosphoribulosylformimino-AICAR-phosphate | cytosol | 5.3.1.16 | AH67_RS06440 | -
rxn03135_c0: Imidazole-glycerol-3-phosphate synthase | L-Glutamine + phosphoribulosylformimino-AICAR-phosphate → L-Glutamate + 2 H+ + D-erythro-imidazol-glycerol-phosphate + AICAR | cytosol | 2.4.2.-, 4.1.3.-, 4.3.2.10 | AH67_RS04140 and AH67_RS06445 | -
rxn02473_c0: D-erythro-1-(Imidazol-4-yl)glycerol 3-phosphate hydro-lyase | D-erythro-imidazol-glycerol-phosphate → H2O + imidazole acetol-phosphate | cytosol | 4.2.1.19 | AH67_RS06455 | -
rxn02160_c0: L-Histidinol-phosphate phosphohydrolase | H2O + L-histidinol-phosphate → Phosphate + L-Histidinol | cytosol | 3.1.3.15 | - | -
rxn02159_c0: L-Histidinol:NAD+ oxidoreductase | NAD + L-Histidinol ⇌ NADH + H+ + L-Histidinal | cytosol | 1.1.1.23 | AH67_RS06465 | -
rxn00863_c0: L-Histidinal:NAD+ oxidoreductase | H2O + NAD + L-Histidinal → NADH + 2 H+ + L-Histidine | cytosol | 1.1.1.23 | AH67_RS06465 | -

Genes: AH67_RS06460, AH67_RS04185, AH67_RS06465, AH67_RS04145, AH67_RS04180, AH67_RS06440, AH67_RS04140, AH67_RS06445, AH67_RS06455